One subsystem of AGORA 1.03 Citrobacter sp. 30_2, a genome-scale metabolic model of Citrobacter sp. 30_2: 14 reactions and 22 genes.

- Menaquinol 8 + Phosphoadenosine phosphosulfate → 2 H+ + Menaquinone 8 + adenosine 3,5-bismonophosphate(4-) + Sulfite in the cytosol. Adenosine phosphosulfate reductase (Menaquinol), encoded by 469595.3.peg.2615.
- 3 Oxidized ferredoxin + 3 H2O + Hydrogen sulfide ⇌ 3 Reduced ferredoxin + 2 H+ + Sulfite in the cytosol. Sulfite reductase (ferredoxin), encoded by 469595.3.peg.2616 and 469595.3.peg.2617.
- hydrogen cyanide + thiosulfate(2-) ⇌ H+ + Sulfite + thiocyanate in the cytosol. Thiosulfate Sulfurtransferase, encoded by 469595.3.peg.3647.
- 2-Demethylmenaquinol 8 [cytosol] + Dimethyl sulfoxide [extracellular space] → 2-Demethylmenaquinone 8 [cytosol] + Dimethyl sulfide [extracellular space] + H2O [extracellular space]. Dimethyl sulfoxide reductase (2-demethylmenaquinone), encoded by (CSAG_00670 and CSAG_00671 and CSAG_00672) or (CSAG_01270 and CSAG_01269 and CSAG_01268 and CSAG_01267).
- Dimethyl sulfoxide [extracellular space] + Menaquinol 8 [cytosol] → Dimethyl sulfide [extracellular space] + H2O [extracellular space] + Menaquinone 8 [cytosol]. Dimethyl sulfoxide reductase (Menaquinol), encoded by (CSAG_00670 and CSAG_00671 and CSAG_00672) or (CSAG_01270 and CSAG_01269 and CSAG_01268 and CSAG_01267).
- ATP + GTP + H2O + sulfate → 5-adenylyl sulfate(2-) + GDP + phosphate + Diphosphate in the cytosol. Sulfate adenyltransferase (EC 2.7.7.4), encoded by 469595.3.peg.2612 and 469595.3.peg.2613.
- 2-Oxoglutarate + O2 + Taurine → Aminoacetaldehyde + CO2 + H+ + Sulfite + Succinate in the cytosol. Taurine dioxygenase (EC 1.14.11.17), encoded by 469595.3.peg.1011.
- Reduced FMN + O2 + Taurine → Aminoacetaldehyde + FMN + H2O + H+ + Sulfite in the cytosol. FMN-dependent monooxygenase taurine, encoded by 469595.3.peg.1571.
- 2-Demethylmenaquinol 8 [cytosol] + Tetrathionate [extracellular space] → 2-Demethylmenaquinone 8 [cytosol] + 2 H+ [cytosol] + 2 thiosulfate(2-) [extracellular space]. Tetrathionate reductase (2-demethylmenaquinone), encoded by CSAG_01135 and CSAG_01134 and CSAG_01133.
- 2-Demethylmenaquinol 8 [cytosol] + thiosulfate(2-) [extracellular space] → 2-Demethylmenaquinone 8 [cytosol] + Hydrogen sulfide [extracellular space] + Sulfite [extracellular space]. Thiosulfate reductase (2-demethylmenaquinone), encoded by CSAG_01875 and CSAG_01874 and CSAG_01873.
- Menaquinol 8 [cytosol] + thiosulfate(2-) [extracellular space] → Hydrogen sulfide [extracellular space] + Menaquinone 8 [cytosol] + Sulfite [extracellular space]. Thiosulfate reductase (Menaquinol), encoded by CSAG_01875 and CSAG_01874 and CSAG_01873.
- Menaquinol 8 [cytosol] + Tetrathionate [extracellular space] → 2 H+ [cytosol] + Menaquinone 8 [cytosol] + 2 thiosulfate(2-) [extracellular space]. Tetrathionate reductase (Menaquinol), encoded by CSAG_01135 and CSAG_01134 and CSAG_01133.
- H2O + Phosphoadenosine phosphosulfate + Reduced thioredoxin → AMP + 2 H+ + phosphate + Sulfite + Oxidized thioredoxin in the cytosol. AMP,sulfite:thioredoxin-disulfide oxidoreductase(adenosine-5-phosphosulfate-forming), encoded by 469595.3.peg.2615.
- H+ + NADPH + Oxidized thioredoxin ⇌ NADP+ + Reduced thioredoxin in the cytosol. Thioredoxin reductase (EC 1.8.1.9), encoded by 469595.3.peg.1525.

Genes: 469595.3.peg.2615, CSAG_00670, CSAG_00671, CSAG_00672, CSAG_01270, CSAG_01269, CSAG_01268, CSAG_01267, 469595.3.peg.2616, 469595.3.peg.2617, 469595.3.peg.2612, 469595.3.peg.2613, 469595.3.peg.1011, 469595.3.peg.1571, 469595.3.peg.3647, CSAG_01875, CSAG_01874, CSAG_01873, 469595.3.peg.1525, CSAG_01135, CSAG_01134, CSAG_01133

Subsystem: Sulfur metabolism